A KEGG organism pathway
Organism: Bacillus subtilis BSn5 (Prokaryotes > Bacteria > Bacilli > Bacillus)
Derived from the reference map by orthology, which does not show that the pathway is active here.
Only part of this genome's gene assignments is listed here.

Reaction sequence 1
Step 1: Pyruvate => (S)-2-Acetolactate. (S)-2-Acetolactate + CO2 <=> 2 Pyruvate (R00226, EC 2.2.1.6). Catalysed by acetolactate synthase I/II/III large subunit: BSn5_04975, BSn5_08925; acetolactate synthase I/III small subunit: ilvH (BSn5_04970).
Step 2: (S)-2-Acetolactate <=> 3-Hydroxy-3-methyl-2-oxobutanoic acid (R05071, EC 1.1.1.86). Catalysed by ketol-acid reductoisomerase: BSn5_04965.
Step 3: 3-Hydroxy-3-methyl-2-oxobutanoic acid => (R)-2,3-Dihydroxy-3-methylbutanoate. (R)-2,3-Dihydroxy-3-methylbutanoate + NADP+ <=> 3-Hydroxy-3-methyl-2-oxobutanoic acid + NADPH + H+ (R04440, EC 1.1.1.86). Catalysed by ketol-acid reductoisomerase: BSn5_04965.
* Alternative to steps 2-3: (S)-2-Acetolactate => (R)-2,3-Dihydroxy-3-methylbutanoate. (R)-2,3-Dihydroxy-3-methylbutanoate + NADP+ <=> (S)-2-Acetolactate + NADPH + H+ (R04439, EC 1.1.1.86). Catalysed by ketol-acid reductoisomerase: BSn5_04965.
Step 4: (R)-2,3-Dihydroxy-3-methylbutanoate => 3-Methyl-2-oxobutanoic acid. (R)-2,3-Dihydroxy-3-methylbutanoate <=> 3-Methyl-2-oxobutanoic acid + H2O (R04441, EC 4.2.1.9). Catalysed by dihydroxy-acid dehydratase: BSn5_01395.
Step 5: 3-Methyl-2-oxobutanoic acid <=> L-Valine. L-Valine + 2-Oxoglutarate <=> 3-Methyl-2-oxobutanoic acid + L-Glutamate (R01214, EC 2.6.1.42). Catalysed by branched-chain amino acid aminotransferase: BSn5_10295, BSn5_12765.
Step 6: New starting compound: 2-Oxobutanoate => (S)-2-Aceto-2-hydroxybutanoate. Pyruvate + 2-Oxobutanoate <=> (S)-2-Aceto-2-hydroxybutanoate + CO2 (R08648, EC 2.2.1.6). Catalysed by acetolactate synthase I/II/III large subunit: BSn5_04975, BSn5_08925; acetolactate synthase I/III small subunit: ilvH.
Step 7: (S)-2-Aceto-2-hydroxybutanoate <=> (R)-3-Hydroxy-3-methyl-2-oxopentanoate (R05069, EC 1.1.1.86). Catalysed by ketol-acid reductoisomerase: BSn5_04965.
Step 8: (R)-3-Hydroxy-3-methyl-2-oxopentanoate => (R)-2,3-Dihydroxy-3-methylpentanoate. (R)-2,3-Dihydroxy-3-methylpentanoate + NADP+ <=> (R)-3-Hydroxy-3-methyl-2-oxopentanoate + NADPH + H+ (R05068, EC 1.1.1.86). Catalysed by ketol-acid reductoisomerase: BSn5_04965.
Step 9: (R)-2,3-Dihydroxy-3-methylpentanoate => (S)-3-Methyl-2-oxopentanoic acid. (R)-2,3-Dihydroxy-3-methylpentanoate <=> (S)-3-Methyl-2-oxopentanoic acid + H2O (R05070, EC 4.2.1.9). Catalysed by dihydroxy-acid dehydratase: BSn5_01395.
Step 10: (S)-3-Methyl-2-oxopentanoic acid <=> L-Isoleucine. L-Isoleucine + 2-Oxoglutarate <=> (S)-3-Methyl-2-oxopentanoic acid + L-Glutamate (R02199, EC 2.6.1.42). Catalysed by branched-chain amino acid aminotransferase: BSn5_10295, BSn5_12765.

Reaction sequence 2
Step 1: Oxaloacetate + Acetyl-CoA => Citrate. Citrate + CoA <=> Acetyl-CoA + H2O + Oxaloacetate (R00351, EC 2.3.3.1). Catalysed by citrate synthase: BSn5_02605, BSn5_05400, BSn5_16600.
Step 2: Citrate => Isocitrate. Citrate <=> cis-Aconitate + H2O (R01325, EC 4.2.1.3). Catalysed by aconitate hydratase: BSn5_00330. Then: Isocitrate <=> cis-Aconitate + H2O (R01900, EC 4.2.1.3). Catalysed by aconitate hydratase: BSn5_00330. Alternatively: Citrate <=> Isocitrate (R01324, EC 4.2.1.3). Catalysed by aconitate hydratase: BSn5_00330.
Step 3: Isocitrate => 2-Oxoglutarate. Isocitrate + NADP+ <=> Oxalosuccinate + NADPH + H+ (R01899, EC 1.1.1.42). Catalysed by isocitrate dehydrogenase: BSn5_05395. Then: Oxalosuccinate <=> 2-Oxoglutarate + CO2 (R00268, EC 1.1.1.42). Catalysed by isocitrate dehydrogenase: BSn5_05395. Alternatively: Isocitrate + NADP+ <=> 2-Oxoglutarate + CO2 + NADPH + H+ (R00267, EC 1.1.1.42). Catalysed by isocitrate dehydrogenase: BSn5_05395.

Reaction sequence 3
Step 1: L-Glutamate => N-Acetyl-L-glutamate. Acetyl-CoA + L-Glutamate <=> CoA + N-Acetyl-L-glutamate (R00259, EC 2.3.1.1). Catalysed by glutamate N-acetyltransferase / amino-acid N-acetyltransferase: argJ (BSn5_17510); N-acetylglutamate synthase: BSn5_00860.
Step 2: N-Acetyl-L-glutamate => N-Acetyl-L-glutamate 5-phosphate. ATP + N-Acetyl-L-glutamate <=> ADP + N-Acetyl-L-glutamate 5-phosphate (R02649, EC 2.7.2.8). Catalysed by acetylglutamate kinase: BSn5_17515.
Step 3: N-Acetyl-L-glutamate 5-phosphate => N-Acetyl-L-glutamate 5-semialdehyde. N-Acetyl-L-glutamate 5-semialdehyde + Orthophosphate + NADP+ <=> N-Acetyl-L-glutamate 5-phosphate + NADPH + H+ (R03443, EC 1.2.1.38). Catalysed by N-acetyl-gamma-glutamyl-phosphate reductase: argC (BSn5_17505).
Step 4: N-Acetyl-L-glutamate 5-semialdehyde => N-Acetylornithine. N-Acetylornithine + 2-Oxoglutarate <=> N-Acetyl-L-glutamate 5-semialdehyde + L-Glutamate (R02283, EC 2.6.1.11). Catalysed by acetylornithine/N-succinyldiaminopimelate aminotransferase: argD (BSn5_17520).
Step 5: N-Acetylornithine => L-Ornithine. N-Acetylornithine + H2O <=> Acetate + L-Ornithine (R00669, EC 3.5.1.16). Catalysed by acetylornithine deacetylase: BSn5_01235, BSn5_04310. Alternatively: N-Acetylornithine + L-Glutamate <=> L-Ornithine + N-Acetyl-L-glutamate (R02282, EC 2.3.1.35). Catalysed by glutamate N-acetyltransferase / amino-acid N-acetyltransferase: argJ.

Reaction sequence 4
Step 1: 3-Methyl-2-oxobutanoic acid + Acetyl-CoA => alpha-Isopropylmalate. alpha-Isopropylmalate + CoA <=> Acetyl-CoA + 3-Methyl-2-oxobutanoic acid + H2O (R01213, EC 2.3.3.13). Catalysed by 2-isopropylmalate synthase: BSn5_04960.
Step 2: alpha-Isopropylmalate => (2R,3S)-3-Isopropylmalate. alpha-Isopropylmalate <=> 2-Isopropylmaleate + H2O (R03968, EC 4.2.1.33). Catalysed by 3-isopropylmalate/(R)-2-methylmalate dehydratase large subunit: BSn5_04950; 3-isopropylmalate/(R)-2-methylmalate dehydratase small subunit: leuD (BSn5_04945). Then: (2R,3S)-3-Isopropylmalate <=> 2-Isopropylmaleate + H2O (R04001, EC 4.2.1.33). Catalysed by 3-isopropylmalate/(R)-2-methylmalate dehydratase large subunit: BSn5_04950; 3-isopropylmalate/(R)-2-methylmalate dehydratase small subunit: leuD.
Step 3: (2R,3S)-3-Isopropylmalate => 4-Methyl-2-oxopentanoate. (2R,3S)-3-Isopropylmalate + NAD+ <=> (2S)-2-Isopropyl-3-oxosuccinate + NADH + H+ (R04426, EC 1.1.1.85). Catalysed by 3-isopropylmalate dehydrogenase: BSn5_04955. Then: 4-Methyl-2-oxopentanoate + CO2 <=> (2S)-2-Isopropyl-3-oxosuccinate (R01652). Non-enzymatic.

Reaction sequence 5 (genes listed for only part of it)
Step 1: Pyruvate => (R)-2-Methylmalate. Reaction R07399.
Step 2: (R)-2-Methylmalate => 2-Methylmaleate. (R)-2-Methylmalate <=> 2-Methylmaleate + H2O (R03896, EC 4.2.1.35). Catalysed by 3-isopropylmalate/(R)-2-methylmalate dehydratase large subunit: BSn5_04950; 3-isopropylmalate/(R)-2-methylmalate dehydratase small subunit: leuD.
Step 3: 2-Methylmaleate => D-erythro-3-Methylmalate. 2-Methylmaleate + H2O <=> D-erythro-3-Methylmalate (R03898, EC 4.2.1.35). Catalysed by 3-isopropylmalate/(R)-2-methylmalate dehydratase large subunit: BSn5_04950; 3-isopropylmalate/(R)-2-methylmalate dehydratase small subunit: leuD.
Step 4: D-erythro-3-Methylmalate => 2-Oxobutanoate. 2-Oxobutanoate + CO2 + NADH + H+ <=> D-erythro-3-Methylmalate + NAD+ (R00994, EC 1.1.1.85). Catalysed by 3-isopropylmalate dehydrogenase: BSn5_04955.

Further reactions
* L-Aspartate => 4-Phospho-L-aspartate. ATP + L-Aspartate <=> ADP + 4-Phospho-L-aspartate (R00480, EC 2.7.2.4). Catalysed by aspartate kinase: BSn5_05065, BSn5_13500, BSn5_20495.
* 4-Phospho-L-aspartate => L-Aspartate 4-semialdehyde. L-Aspartate 4-semialdehyde + Orthophosphate + NADP+ <=> 4-Phospho-L-aspartate + NADPH + H+ (R02291, EC 1.2.1.11). Catalysed by aspartate-semialdehyde dehydrogenase: BSn5_20490.
* Links 2-Oxoglutarate + L-Phenylalanine and L-Glutamate + Phenylpyruvate. L-Phenylalanine + 2-Oxoglutarate <=> Phenylpyruvate + L-Glutamate (R00694, EC 2.6.1.1). Catalysed by aspartate aminotransferase: BSn5_01660; aspartate aminotransferase: BSn5_16665.
* Links 2-Oxoglutarate + L-Tyrosine and L-Glutamate + 3-(4-Hydroxyphenyl)pyruvate. L-Tyrosine + 2-Oxoglutarate <=> 3-(4-Hydroxyphenyl)pyruvate + L-Glutamate (R00734, EC 2.6.1.1). Catalysed by aspartate aminotransferase: BSn5_01660; aspartate aminotransferase: BSn5_16665.
* 2-Oxoglutarate => Succinyl-CoA. 2-Oxoglutarate + CoA + NAD+ <=> Succinyl-CoA + CO2 + NADH + H+ (R08549, EC 1.2.1.105). Catalysed by 2-oxoglutarate dehydrogenase E1 component: sucA (BSn5_01030); dihydrolipoyl dehydrogenase: BSn5_02565, acoL (BSn5_15950), BSn5_19380; 2-oxoglutarate dehydrogenase E2 component (dihydrolipoamide succinyltransferase): BSn5_01025.
* 2-Oxoadipate => Glutaryl-CoA. 2-Oxoadipate + CoA + NAD+ <=> Glutaryl-CoA + CO2 + NADH + H+ (R01933, EC 1.2.1.-). Catalysed by dihydrolipoyl dehydrogenase: BSn5_02565, acoL, BSn5_19380; 2-oxoglutarate dehydrogenase E2 component (dihydrolipoamide succinyltransferase): BSn5_01025.
* Pyruvate => Acetyl-CoA. Pyruvate + CoA + NAD+ <=> Acetyl-CoA + CO2 + NADH + H+ (R00209, EC 1.2.1.104). Catalysed by pyruvate dehydrogenase E1 component subunit alpha: BSn5_19365; pyruvate dehydrogenase E1 component subunit beta: BSn5_19370; dihydrolipoyl dehydrogenase: BSn5_02565, acoL, BSn5_19380; pyruvate dehydrogenase E2 component (dihydrolipoyllysine-residue acetyltransferase): BSn5_15945, BSn5_19375.
* (S)-2-Acetolactate => (R)-Acetoin. (S)-2-Acetolactate <=> (R)-Acetoin + CO2 (R02948, EC 4.1.1.5). Catalysed by acetolactate decarboxylase: BSn5_08920.
* 3-Methyl-2-oxobutanoic acid => 2-Methylpropanoyl-CoA. 3-Methyl-2-oxobutanoic acid + CoA + NAD+ <=> 2-Methylpropanoyl-CoA + CO2 + NADH + H+ (R01210, EC 1.2.1.25). Catalysed by 2-oxoisovalerate dehydrogenase E1 component subunit alpha: BSn5_02560; 2-oxoisovalerate dehydrogenase E1 component subunit beta: BSn5_02555; dihydrolipoyl dehydrogenase: BSn5_02565, acoL, BSn5_19380; 2-oxoisovalerate dehydrogenase E2 component (dihydrolipoyl transacylase): BSn5_02550.
* 2-Oxobutanoate <=> (S)-2-Aminobutanoate. (S)-2-Aminobutanoate + 2-Oxoglutarate <=> 2-Oxobutanoate + L-Glutamate (R10991, EC 2.6.1.42). Catalysed by branched-chain amino acid aminotransferase: BSn5_10295, BSn5_12765.
* (S)-3-Methyl-2-oxopentanoic acid => (S)-2-Methylbutanoyl-CoA. (S)-3-Methyl-2-oxopentanoic acid + CoA + NAD+ <=> (S)-2-Methylbutanoyl-CoA + CO2 + NADH + H+ (R03171, EC 1.2.1.25). Catalysed by 2-oxoisovalerate dehydrogenase E1 component subunit alpha: BSn5_02560; 2-oxoisovalerate dehydrogenase E1 component subunit beta: BSn5_02555; dihydrolipoyl dehydrogenase: BSn5_02565, acoL, BSn5_19380; 2-oxoisovalerate dehydrogenase E2 component (dihydrolipoyl transacylase): BSn5_02550.
* Oxaloacetate <=> L-Aspartate. L-Aspartate + 2-Oxoglutarate <=> Oxaloacetate + L-Glutamate (R00355, EC 2.6.1.1). Catalysed by aspartate aminotransferase: BSn5_01660; aspartate aminotransferase: BSn5_16665.
* alpha-Isopropylmalate => (2R,3S)-3-Isopropylmalate. (2R,3S)-3-Isopropylmalate <=> alpha-Isopropylmalate (R10170, EC 4.2.1.33). Catalysed by 3-isopropylmalate/(R)-2-methylmalate dehydratase large subunit: BSn5_04950; 3-isopropylmalate/(R)-2-methylmalate dehydratase small subunit: leuD.
* (2R,3S)-3-Isopropylmalate => 4-Methyl-2-oxopentanoate. (2R,3S)-3-Isopropylmalate + NAD+ <=> 4-Methyl-2-oxopentanoate + CO2 + NADH + H+ (R10052, EC 1.1.1.85). Catalysed by 3-isopropylmalate dehydrogenase: BSn5_04955.
* 4-Methyl-2-oxopentanoate <=> L-Leucine. L-Leucine + 2-Oxoglutarate <=> 4-Methyl-2-oxopentanoate + L-Glutamate (R01090, EC 2.6.1.42). Catalysed by branched-chain amino acid aminotransferase: BSn5_10295, BSn5_12765.
* 4-Methyl-2-oxopentanoate => 3-Methylbutanoyl-CoA. 4-Methyl-2-oxopentanoate + CoA + NAD+ <=> 3-Methylbutanoyl-CoA + CO2 + NADH + H+ (R01651, EC 1.2.1.25). Catalysed by 2-oxoisovalerate dehydrogenase E1 component subunit alpha: BSn5_02560; 2-oxoisovalerate dehydrogenase E1 component subunit beta: BSn5_02555; dihydrolipoyl dehydrogenase: BSn5_02565, acoL, BSn5_19380; 2-oxoisovalerate dehydrogenase E2 component (dihydrolipoyl transacylase): BSn5_02550.
* 2-(2'-Methylthio)ethylmalic acid <=> 3-(2'-Methylthio)ethylmalic acid (R08620, EC 4.2.1.170). Catalysed by 3-isopropylmalate/(R)-2-methylmalate dehydratase large subunit: BSn5_04950.
* Links 2-Oxo-5-methylthiopentanoic acid and Homomethionine. 2-Oxo-5-methylthiopentanoic acid + L-Amino acid <=> Homomethionine + 2-Oxo acid (R08622, EC 2.6.1.-). Catalysed by branched-chain amino acid aminotransferase: BSn5_10295, BSn5_12765.
* 2-(3'-Methylthio)propylmalic acid <=> 3-(3'-Methylthio)propylmalic acid (R08624, EC 4.2.1.170). Catalysed by 3-isopropylmalate/(R)-2-methylmalate dehydratase large subunit: BSn5_04950.
* Links 2-Oxo-6-methylthiohexanoic acid and Dihomomethionine. 2-Oxo-6-methylthiohexanoic acid + L-Amino acid <=> Dihomomethionine + 2-Oxo acid (R08626, EC 2.6.1.-). Catalysed by branched-chain amino acid aminotransferase: BSn5_10295, BSn5_12765.
* 2-(4'-Methylthio)butylmalic acid <=> 3-(4'-Methylthio)butylmalic acid (R08628, EC 4.2.1.170). Catalysed by 3-isopropylmalate/(R)-2-methylmalate dehydratase large subunit: BSn5_04950.
* 2-(5'-Methylthio)pentylmalic acid <=> 3-(5'-Methylthio)pentylmalic acid (R08634, EC 4.2.1.170). Catalysed by 3-isopropylmalate/(R)-2-methylmalate dehydratase large subunit: BSn5_04950.
* 2-(6'-Methylthio)hexylmalic acid <=> 3-(6'-Methylthio)hexylmalic acid (R08641, EC 4.2.1.170). Catalysed by 3-isopropylmalate/(R)-2-methylmalate dehydratase large subunit: BSn5_04950.
* 2-(7'-Methylthio)heptylmalic acid <=> 3-(7'-Methylthio)heptylmalic acid (R08645, EC 4.2.1.170). Catalysed by 3-isopropylmalate/(R)-2-methylmalate dehydratase large subunit: BSn5_04950.

Name of this pathway: 2-Oxocarboxylic acid metabolism - Bacillus subtilis BSn5
KEGG pathway bsn01210
Class: Pathway map

Modules complete in this genome
* Valine/isoleucine biosynthesis, pyruvate => valine / 2-oxobutanoate => isoleucine (M00019)
* Ornithine biosynthesis, glutamate => ornithine (M00028)
* Citrate cycle, first carbon oxidation, oxaloacetate => 2-oxoglutarate (M00010)
* Citrate cycle, second carbon oxidation, 2-oxoglutarate => oxaloacetate (M00011)
* Leucine biosynthesis, 2-oxoisovalerate => 2-oxoisocaproate (M00432)
* Pyruvate oxidation, pyruvate => acetyl-CoA (M00307)
